Fatty Acid Degradation in Lactobacillus oligofermentans DSM 15707 LMG 22743
Subsystem of EMBL GEMs Lactobacillus oligofermentans DSM 15707 LMG 22743, a genome-scale metabolic model of Lactobacillus oligofermentans DSM 15707 LMG 22743. It holds 3 reactions and 1 gene.
The model file names no subsystems; reactions are grouped by the subsystem or pathway that their identifiers have in BiGG, VMH, KEGG or MetaCyc, so a group may be only a fragment of its pathway.

- Crotonoyl-CoA + H+ + NADH → Butanoyl-CoA + NAD+ in the cytosol. Acyl-CoA dehydrogenase (butanoyl-CoA) (EC 1.3.99.2), no gene assigned.
- H+ + Trans-Hex-2-enoyl-CoA + NADH → Hexanoyl-CoA (n-C6:0CoA) + NAD+ in the cytosol. Acyl-CoA dehydrogenase (hexanoyl-CoA) (EC 1.3.1.44), no gene assigned.
- ATP + CoA + Tetradecanoate (n-C14:0) → AMP + Diphosphate + Tetradecanoyl-CoA (n-C14:0CoA) in the cytosol. Fatty acid  CoA ligase  tetradecanoate, encoded by WP_057889621.1.